Phenylalanine metabolism in Enterococcus faecium U0317
Subsystem of AGORA2 Enterococcus faecium U0317, a genome-scale metabolic model of Enterococcus faecium U0317, version 2.01. It holds 11 reactions and 17 genes.

reaction | equation | compartment | EC | gene rule | PMID
DDPA: 3-deoxy-D-arabino-heptulosonate 7-phosphate synthetase | D-Erythrose 4-phosphate + H2O + Phosphoenolpyruvate -> 2-Dehydro-3-deoxy-D-arabino-heptonate 7-phosphate + phosphate | cytosol | 4.1.2.15 | unknown genes and EFMU0317_RS06160 | -
DHQS: 3-dehydroquinate synthase | 2-Dehydro-3-deoxy-D-arabino-heptonate 7-phosphate -> 3-Dehydroquinate + phosphate | cytosol | 4.2.3.4 | EFMU0317_RS06165 or aroB [WP_002289143.1] | -
DHQTi: 3-dehydroquinate dehydratase, irreversible | 3-Dehydroquinate -> 3-Dehydroshikimate + H2O | cytosol | 4.2.1.10 | EFMU0317_RS04605 or E6A31_RS09485 [WP_002287741.1] | -
SHK3Dr: shikimate dehydrogenase | 3-Dehydroshikimate + H+ + NADPH <-> NADP+ + Shikimate | cytosol | 1.1.1.25 | EFMU0317_RS09090 or aroE [WP_002289627.1] | -
SHKK: shikimate kinase | ATP + Shikimate -> ADP + H+ + Shikimate 5-phosphate | cytosol | 2.7.1.71 | 547468.4.435_1.peg | -
PSCVT: 3-phosphoshikimate 1-carboxyvinyltransferase | Phosphoenolpyruvate + Shikimate 5-phosphate <-> 5-O-(1-Carboxyvinyl)-3-phosphoshikimate + phosphate | cytosol | 2.5.1.19 | 547468.4.434_6.peg | -
CHORS: chorismate synthase | 5-O-(1-Carboxyvinyl)-3-phosphoshikimate -> chorismate + phosphate | cytosol | 4.2.3.5 | 547468.4.432_9.peg | -
CHORM: chorismate mutase | chorismate -> Prephenate | cytosol | 5.4.99.5 | 547468.4.586_10.peg | -
LARGNAT: L-arogenate:2-oxoglutarate aminotransferase | L-Arogenate + Oxaloacetate <-> L-aspartate + Prephenate | cytosol | 2.6.1.57 | 547468.4.1298_21.peg or 547468.4.1725_18.peg or 547468.4.1801_21.peg or 547468.4.1870_21.peg or 547468.4.520_21.peg | -
PPNDH: prephenate dehydratase | H+ + Prephenate -> CO2 + H2O + keto-phenylpyruvate | cytosol | 4.2.1.51 | 547468.4.436_13.peg | -
PHETA1: Phenylalanine Transaminase | 2-Oxoglutarate + L-phenylalanine <-> L-glutamate + keto-phenylpyruvate | cytosol | 2.6.1.1, 2.6.1.42, 2.6.1.5, 2.6.1.57, 2.6.1.58, 2.6.1.9 | 547468.4.1298_21.peg or 547468.4.1725_18.peg or 547468.4.1801_21.peg or 547468.4.1870_21.peg or 547468.4.520_21.peg | -